Microbial metabolism in diverse environments - Nocardiopsis dassonvillei (part 2 of 2)
KEGG pathway nda01120
Organism: Nocardiopsis dassonvillei (Prokaryotes > Bacteria > Actinomycetota > Nocardiopsis)
Genes are placed on KEGG's reference pathway by orthology. The organism may not use every step.

[Further reactions]
  Succinate semialdehyde <=> Succinate. Succinate semialdehyde + NAD+ + H2O <=> Succinate + NADH + H+ (R00713, EC 1.2.1.16). Catalysed by succinate-semialdehyde dehydrogenase / glutarate-semialdehyde dehydrogenase: Ndas_4757.
  Succinate semialdehyde <=> Succinate. Succinate semialdehyde + NADP+ + H2O <=> Succinate + NADPH + H+ (R00714, EC 1.2.1.16, 1.2.1.79). Catalysed by succinate-semialdehyde dehydrogenase / glutarate-semialdehyde dehydrogenase: Ndas_4757.
  (S)-3-Hydroxybutanoyl-CoA <=> Acetoacetyl-CoA. (S)-3-Hydroxybutanoyl-CoA + NADP+ <=> Acetoacetyl-CoA + NADPH + H+ (R01976, EC 1.1.1.157). Catalysed by 3-hydroxybutyryl-CoA dehydrogenase: Ndas_0352, Ndas_2483.
  Oxaloacetate <=> Phosphoenolpyruvate. GTP + Oxaloacetate <=> GDP + Phosphoenolpyruvate + CO2 (R00431, EC 4.1.1.32). Catalysed by phosphoenolpyruvate carboxykinase (GTP): Ndas_4143.
  Oxaloacetate <=> Phosphoenolpyruvate. ITP + Oxaloacetate <=> IDP + Phosphoenolpyruvate + CO2 (R00726, EC 4.1.1.32). Catalysed by phosphoenolpyruvate carboxykinase (GTP): Ndas_4143.
  Adipate semialdehyde <=> Adipate. Adipate semialdehyde + NADP+ + H2O <=> Adipate + NADPH + H+ (R05099, EC 1.2.1.4). Catalysed by NADP-dependent aldehyde dehydrogenase: Ndas_5346.
  L-Glutamate <=> L-Glutamine. 2 L-Glutamate + NADP+ <=> L-Glutamine + 2-Oxoglutarate + NADPH + H+ (R00114, EC 1.4.1.13). Catalysed by glutamate synthase (NADPH) large chain: Ndas_3166; glutamate synthase (NADPH) small chain: Ndas_3165.
  L-Glutamate <=> 2-Oxoglutarate. L-Glutamate + NAD+ + H2O <=> 2-Oxoglutarate + Ammonia + NADH + H+ (R00243, EC 1.4.1.2). Catalysed by glutamate dehydrogenase: Ndas_3725.
  2-Oxoglutarate <=> Succinyl-CoA. 2-Oxoglutarate + CoA + NAD+ <=> Succinyl-CoA + CO2 + NADH + H+ (R08549, EC 1.2.1.105). Catalysed by dihydrolipoyl dehydrogenase: Ndas_0944, Ndas_5367; multifunctional 2-oxoglutarate metabolism enzyme: Ndas_3681.
  4-Aminobutanoate <=> Succinate semialdehyde. 4-Aminobutanoate + 2-Oxoglutarate <=> Succinate semialdehyde + L-Glutamate (R01648, EC 2.6.1.19). Catalysed by 4-aminobutyrate aminotransferase: Ndas_3669, Ndas_4758; 4-aminobutyrate aminotransferase / (S)-3-amino-2-methylpropionate transaminase / 5-aminovalerate transaminase: Ndas_3663.
  L-Glutamate <=> L-Glutamyl-tRNA(Glu). tRNA(Glu) + L-Glutamate + ATP <=> L-Glutamyl-tRNA(Glu) + Diphosphate + AMP (R05578, EC 6.1.1.17). Catalysed by glutamyl-tRNA synthetase: Ndas_0181.
  L-Glutamyl-tRNA(Glu) <=> (S)-4-Amino-5-oxopentanoate. L-Glutamyl-tRNA(Glu) + NADPH + H+ <=> (S)-4-Amino-5-oxopentanoate + tRNA(Glu) + NADP+ (R04109, EC 1.2.1.70). Catalysed by glutamyl-tRNA reductase: Ndas_4372.
  (S)-4-Amino-5-oxopentanoate <=> 5-Aminolevulinate. 5-Aminolevulinate <=> (S)-4-Amino-5-oxopentanoate (R02272, EC 5.4.3.8). Catalysed by glutamate-1-semialdehyde 2,1-aminomutase: Ndas_4359.
  5-Aminolevulinate <=> Porphobilinogen. 2 5-Aminolevulinate <=> Porphobilinogen + 2 H2O (R00036, EC 4.2.1.24). Catalysed by porphobilinogen synthase: Ndas_4369.
  Porphobilinogen <=> Hydroxymethylbilane. 4 Porphobilinogen + H2O <=> Hydroxymethylbilane + 4 Ammonia (R00084, EC 2.5.1.61). Catalysed by hydroxymethylbilane synthase: Ndas_4371.
  Hydroxymethylbilane <=> Uroporphyrinogen III. Hydroxymethylbilane <=> Uroporphyrinogen III + H2O (R03165, EC 4.2.1.75). Catalysed by uroporphyrinogen-III synthase: Ndas_2178; uroporphyrinogen III methyltransferase / synthase: Ndas_4370.
  Uroporphyrinogen III <=> Precorrin 2. 2 S-Adenosyl-L-methionine + Uroporphyrinogen III <=> 2 S-Adenosyl-L-homocysteine + Precorrin 2 (R03194, EC 2.1.1.107). Catalysed by uroporphyrin-III C-methyltransferase / precorrin-2 dehydrogenase / sirohydrochlorin ferrochelatase: Ndas_3431; uroporphyrinogen III methyltransferase / synthase: Ndas_4370.
  Precorrin 2 <=> Sirohydrochlorin. Precorrin 2 + NAD+ <=> Sirohydrochlorin + NADH + H+ (R03947, EC 1.3.1.76). Catalysed by uroporphyrin-III C-methyltransferase / precorrin-2 dehydrogenase / sirohydrochlorin ferrochelatase: Ndas_3431.
  Isocitrate <=> Glyoxylate. Isocitrate <=> Succinate + Glyoxylate (R00479, EC 4.1.3.1). Catalysed by isocitrate/methylisocitrate lyase: Ndas_1429.
  3-Phospho-D-glycerate <=> 3-Phosphonooxypyruvate. 3-Phospho-D-glycerate + NAD+ <=> 3-Phosphonooxypyruvate + NADH + H+ (R01513, EC 1.1.1.95). Catalysed by D-3-phosphoglycerate dehydrogenase / 2-oxoglutarate reductase: Ndas_0174.
  D-Fructose 6-phosphate <=> D-Erythrose 4-phosphate. D-Fructose 6-phosphate + Orthophosphate <=> Acetyl phosphate + D-Erythrose 4-phosphate + H2O (R00761, EC 4.1.2.22). Catalysed by xylulose-5-phosphate/fructose-6-phosphate phosphoketolase: Ndas_2196.
  D-Fructose 6-phosphate <=> D-Fructose 1,6-bisphosphate. Diphosphate + D-Fructose 6-phosphate <=> Orthophosphate + D-Fructose 1,6-bisphosphate (R00764, EC 2.7.1.90). Catalysed by ATP-dependent phosphofructokinase / diphosphate-dependent phosphofructokinase: Ndas_3121.
  D-Ribose 5-phosphate <=> 5-Phospho-alpha-D-ribose 1-diphosphate. ATP + D-Ribose 5-phosphate <=> AMP + 5-Phospho-alpha-D-ribose 1-diphosphate (R01049, EC 2.7.6.1). Catalysed by ribose-phosphate pyrophosphokinase: Ndas_3989.
  Hydrogen sulfide + O-Acetyl-L-serine <=> Acetate + L-Cysteine. O-Acetyl-L-serine + Hydrogen sulfide <=> L-Cysteine + Acetate (R00897, EC 2.5.1.47). Catalysed by cysteine synthase: Ndas_3306.
  L-Serine <=> 5,10-Methylenetetrahydromethanopterin. L-Serine + 5,6,7,8-Tetrahydromethanopterin <=> 5,10-Methylenetetrahydromethanopterin + Glycine + H2O (R09099, EC 2.1.2.1). Catalysed by glycine hydroxymethyltransferase: Ndas_0424.
  2-Phospho-D-glycerate <=> 3-Phospho-D-glycerate (R01518, EC 5.4.2.11). Catalysed by 2,3-bisphosphoglycerate-dependent phosphoglycerate mutase: Ndas_4338.
  alpha-D-Glucose 6-phosphate <=> beta-D-Fructose 6-phosphate (R02740, EC 5.3.1.9). Catalysed by glucose-6-phosphate isomerase: Ndas_2589.
  Homogentisate <=> 4-Maleylacetoacetate. Homogentisate + Oxygen <=> 4-Maleylacetoacetate (R02519, EC 1.13.11.5). Catalysed by homogentisate 1,2-dioxygenase: Ndas_1868.
  Formate <=> CO2. Formate + NAD+ <=> H+ + CO2 + NADH (R00519, EC 1.17.1.9). Catalysed by formate dehydrogenase major subunit: Ndas_0021; formate dehydrogenase iron-sulfur subunit: Ndas_0022.
  2,3-Dihydroxytoluene <=> 2-Hydroxy-6-keto-2,4-heptadienoate. 2,3-Dihydroxytoluene + Oxygen <=> 2-Hydroxy-6-keto-2,4-heptadienoate (R04089, EC 1.13.11.2). Catalysed by catechol 2,3-dioxygenase: Ndas_2714.
  Formaldehyde <=> Formate. Formaldehyde + NAD+ + H2O <=> Formate + NADH + H+ (R00604, EC 1.2.1.46). Catalysed by glutathione-independent formaldehyde dehydrogenase: Ndas_3462, Ndas_4302.
  S-(Hydroxymethyl)glutathione <=> S-Formylglutathione. S-(Hydroxymethyl)glutathione + NAD+ <=> S-Formylglutathione + NADH + H+ (R06983, EC 1.1.1.284). Catalysed by S-(hydroxymethyl)glutathione dehydrogenase / alcohol dehydrogenase: Ndas_2247.
  4-Cresol <=> 4-Hydroxybenzaldehyde. 4-Cresol + 4 Oxidized azurin + H2O <=> 4-Hydroxybenzaldehyde + 4 Reduced azurin + 4 H+ (R02675, EC 1.17.9.1). Catalysed by 4-cresol dehydrogenase (hydroxylating) flavoprotein subunit: Ndas_1184.
  D-Gluconic acid <=> 6-Phospho-D-gluconate. ATP + D-Gluconic acid <=> ADP + 6-Phospho-D-gluconate (R01737, EC 2.7.1.12). Catalysed by gluconokinase: Ndas_3640.
  L-Aspartate 4-semialdehyde <=> (2S,4S)-4-Hydroxy-2,3,4,5-tetrahydrodipicolinate. L-Aspartate 4-semialdehyde + Pyruvate <=> (2S,4S)-4-Hydroxy-2,3,4,5-tetrahydrodipicolinate + H2O (R10147, EC 4.3.3.7). Catalysed by 4-hydroxy-tetrahydrodipicolinate synthase: Ndas_0646, Ndas_1901.
  L-2,4-Diaminobutanoate <=> 1,3-Diaminopropane. L-2,4-Diaminobutanoate <=> 1,3-Diaminopropane + CO2 (R07650, EC 4.1.1.86). Catalysed by L-2,4-diaminobutyrate decarboxylase: Ndas_1074.
  Ectoine <=> 5-Hydroxyectoine. Ectoine + 2-Oxoglutarate + Oxygen <=> 5-Hydroxyectoine + Succinate + CO2 (R08050, EC 1.14.11.55). Catalysed by ectoine hydroxylase: Ndas_0138.
  3-Oxopimeloyl-CoA <=> Glutaryl-CoA. 3-Oxopimeloyl-CoA + CoA <=> Glutaryl-CoA + Acetyl-CoA (R05586, EC 2.3.1.16). Catalysed by acetyl-CoA acyltransferase: Ndas_4162, Ndas_2836.
  Xanthine <=> Urate. Xanthine + NAD+ + H2O <=> Urate + NADH + H+ (R02103, EC 1.17.1.4). Catalysed by xanthine dehydrogenase YagR molybdenum-binding subunit: Ndas_1846, Ndas_2229; xanthine dehydrogenase YagS FAD-binding subunit: Ndas_1845, Ndas_2230; xanthine dehydrogenase YagT iron-sulfur-binding subunit: Ndas_1844.
  Urate <=> 5-Hydroxyisourate. Urate + Oxygen + H2O <=> 5-Hydroxyisourate + Hydrogen peroxide (R02106, EC 1.7.3.3). Catalysed by urate oxidase: Ndas_0718.
  5-Hydroxyisourate <=> 5-Hydroxy-2-oxo-4-ureido-2,5-dihydro-1H-imidazole-5-carboxylate. 5-Hydroxyisourate + H2O <=> 5-Hydroxy-2-oxo-4-ureido-2,5-dihydro-1H-imidazole-5-carboxylate (R06601, EC 3.5.2.17). Catalysed by 5-hydroxyisourate hydrolase: Ndas_0719.
  5-Hydroxy-2-oxo-4-ureido-2,5-dihydro-1H-imidazole-5-carboxylate <=> (S)-Allantoin. 5-Hydroxy-2-oxo-4-ureido-2,5-dihydro-1H-imidazole-5-carboxylate <=> (S)-Allantoin + CO2 (R06604, EC 4.1.1.97). Catalysed by 2-oxo-4-hydroxy-4-carboxy-5-ureidoimidazoline decarboxylase: Ndas_0720.
  (S)-Allantoin <=> Allantoate. (S)-Allantoin + H2O <=> Allantoate (R02425, EC 3.5.2.5). Catalysed by allantoinase: Ndas_0624, Ndas_0714.
  Allantoate <=> (S)-Ureidoglycolate + Urea. Allantoate + H2O <=> (S)-Ureidoglycolate + Urea (R02422, EC 3.5.3.4). Catalysed by allantoicase: Ndas_0715.
  Ammonia <=> L-Glutamine. ATP + L-Glutamate + Ammonia <=> ADP + Orthophosphate + L-Glutamine (R00253, EC 6.3.1.2). Catalysed by glutamine synthetase: Ndas_0924, Ndas_0932.
  1,3,7-Trimethyluric acid <=> 3,6,8-Trimethylallantoin. 1,3,7-Trimethyluric acid + Oxygen + 2 H2O <=> 3,6,8-Trimethylallantoin + CO2 + Hydrogen peroxide (R07981, EC 1.7.3.3). Catalysed by urate oxidase: Ndas_0718.
  Acrylic acid <=> Propenoyl-CoA. Acetyl-CoA + Acrylic acid <=> Acetate + Propenoyl-CoA (R05509, EC 2.8.3.12). Catalysed by glutaconate CoA-transferase, subunit A: Ndas_2285; glutaconate CoA-transferase, subunit B: Ndas_2284.
  Acrylic acid <=> Acrylamide. Acrylic acid + Ammonia <=> Acrylamide + H2O (R05551, EC 3.5.1.4). Catalysed by amidase: Ndas_3416.
  3'-Phosphoadenylyl sulfate <=> Adenylyl sulfate. 3'-Phosphoadenylyl sulfate + H2O <=> Adenylyl sulfate + Orthophosphate (R00508, EC 3.1.3.7). Catalysed by 3'(2'), 5'-bisphosphate nucleotidase: Ndas_3290, Ndas_3980.
  O-Succinyl-L-homoserine + Hydrogen sulfide <=> L-Homocysteine + Succinate (R01288, EC 2.5.1.48). Catalysed by cystathionine gamma-synthase: Ndas_0085.
  Thiosulfate <=> Sulfite. Thiosulfate + Cyanide ion <=> Sulfite + Thiocyanate (R01931, EC 2.8.1.1). Catalysed by thiosulfate/3-mercaptopyruvate sulfurtransferase: Ndas_4351, Ndas_5179.
  Parapyruvate <=> Pyruvate. Parapyruvate <=> 2 Pyruvate (R00008, EC 4.1.3.17). Catalysed by 4-hydroxy-4-methyl-2-oxoglutarate aldolase: Ndas_1421.
  D-Glucose 1-phosphate <=> UDP-glucose. UTP + D-Glucose 1-phosphate <=> Diphosphate + UDP-glucose (R00289, EC 2.7.7.9). Catalysed by UTP--glucose-1-phosphate uridylyltransferase: Ndas_4087.
  UDP-glucose <=> UDP-glucuronate. UDP-glucose + H2O + 2 NAD+ <=> UDP-glucuronate + 2 NADH + 2 H+ (R00286, EC 1.1.1.22). Catalysed by UDPglucose 6-dehydrogenase: Ndas_3879.
  4-Carboxy-4-hydroxy-2-oxoadipate <=> Pyruvate + Oxaloacetate. 4-Carboxy-4-hydroxy-2-oxoadipate <=> Oxaloacetate + Pyruvate (R00350, EC 4.1.3.17). Catalysed by 4-hydroxy-4-methyl-2-oxoglutarate aldolase: Ndas_1421.
  O-Phospho-L-serine <=> L-Serine. O-Phospho-L-serine + H2O <=> L-Serine + Orthophosphate (R00582, EC 3.1.3.3). Catalysed by phosphoserine phosphatase: Ndas_5336.
  Ethanol <=> Acetaldehyde. Ethanol + NADP+ <=> Acetaldehyde + NADPH + H+ (R00746, EC 1.1.1.2). Catalysed by alcohol dehydrogenase (NADP+): Ndas_1689.
  Ethanol <=> Acetaldehyde. Ethanol + NAD+ <=> Acetaldehyde + NADH + H+ (R00754, EC 1.1.1.1). Catalysed by S-(hydroxymethyl)glutathione dehydrogenase / alcohol dehydrogenase: Ndas_2247; alcohol dehydrogenase, propanol-preferring: Ndas_1255.
  D-Fructose 1-phosphate <=> Glycerone phosphate. D-Fructose 1-phosphate <=> Glycerone phosphate + D-Glyceraldehyde (R02568, EC 4.1.2.13). Catalysed by fructose-bisphosphate aldolase, class II: Ndas_2358, Ndas_4633.
  alpha-D-Glucose <=> beta-D-Glucose (R01602, EC 5.1.3.3). Catalysed by aldose 1-epimerase: Ndas_0866.
  beta-D-Glucose <=> beta-D-Glucose 6-phosphate. ATP + beta-D-Glucose <=> ADP + beta-D-Glucose 6-phosphate (R01600, EC 2.7.1.2). Catalysed by glucokinase: Ndas_2360, Ndas_3129, Ndas_5161.
  beta-D-Glucose <=> beta-D-Glucose 6-phosphate. Polyphosphate + beta-D-Glucose <=> Polyphosphate + beta-D-Glucose 6-phosphate (R02187, EC 2.7.1.63). Catalysed by polyphosphate glucokinase: Ndas_1484.
  alpha-D-Glucose <=> alpha-D-Glucose 6-phosphate. ATP + alpha-D-Glucose <=> ADP + alpha-D-Glucose 6-phosphate (R01786, EC 2.7.1.2). Catalysed by glucokinase: Ndas_2360, Ndas_3129, Ndas_5161.
  alpha-D-Glucose <=> alpha-D-Glucose 6-phosphate. Polyphosphate + alpha-D-Glucose <=> Polyphosphate + alpha-D-Glucose 6-phosphate (R02189, EC 2.7.1.63). Catalysed by polyphosphate glucokinase: Ndas_1484.
  Benzoyl phosphate <=> Benzoate. Benzoyl phosphate + H2O <=> Benzoate + Orthophosphate (R01421, EC 3.6.1.7). Catalysed by acylphosphatase: Ndas_0214.
  Cholesterol <=> Cholest-4-en-3-one. Cholesterol + Oxygen <=> Cholest-4-en-3-one + Hydrogen peroxide (R01459, EC 1.1.3.6). Catalysed by cholesterol oxidase: Ndas_0464.
  Delta4-Dafachronic acid <=> (25S)-3-Oxocholest-4-en-26-oyl-CoA. ATP + Delta4-Dafachronic acid + CoA <=> AMP + Diphosphate + (25S)-3-Oxocholest-4-en-26-oyl-CoA (R10770, EC 6.2.1.42). Catalysed by 3-oxocholest-4-en-26-oate---CoA ligase: Ndas_0608.
  (25R)-3-Oxocholest-4-en-26-oate <=> (25R)-3-Oxocholest-4-en-26-oyl-CoA. (25R)-3-Oxocholest-4-en-26-oate + ATP + CoA <=> (25R)-3-Oxocholest-4-en-26-oyl-CoA + AMP + Diphosphate (R13461, EC 6.2.1.42). Catalysed by 3-oxocholest-4-en-26-oate---CoA ligase: Ndas_0608.
  Pyridoxine <=> Pyridoxal. Pyridoxine + NADP+ <=> Pyridoxal + NADPH + H+ (R01708, EC 1.1.1.65). Catalysed by pyridoxine 4-dehydrogenase: Ndas_1317, Ndas_2291, Ndas_2292.
  Pyridoxamine <=> Pyridoxal. Pyridoxamine + H2O + Oxygen <=> Pyridoxal + Ammonia + Hydrogen peroxide (R01710, EC 1.4.3.5). Catalysed by pyridoxamine 5'-phosphate oxidase: Ndas_1752, Ndas_2818, Ndas_4168.
  Pyridoxine <=> Pyridoxal. Pyridoxine + Oxygen <=> Pyridoxal + Hydrogen peroxide (R01711, EC 1.4.3.5). Catalysed by pyridoxamine 5'-phosphate oxidase: Ndas_1752, Ndas_2818, Ndas_4168.
  L-Homoserine <=> O-Phospho-L-homoserine. ATP + L-Homoserine <=> ADP + O-Phospho-L-homoserine (R01771, EC 2.7.1.39). Catalysed by homoserine kinase: Ndas_0320.
  O-Phospho-L-homoserine <=> L-Threonine. O-Phospho-L-homoserine + H2O <=> L-Threonine + Orthophosphate (R01466, EC 4.2.3.1). Catalysed by threonine synthase: Ndas_0319, Ndas_4205.
  L-Threonine <=> Glycine. L-Threonine <=> Glycine + Acetaldehyde (R00751, EC 4.1.2.48). Catalysed by threonine aldolase: Ndas_3647.
  L-Homoserine <=> L-Aspartate 4-semialdehyde. L-Homoserine + NAD+ <=> L-Aspartate 4-semialdehyde + NADH + H+ (R01773, EC 1.1.1.3). Catalysed by homoserine dehydrogenase: Ndas_0318.
  L-Homoserine <=> L-Aspartate 4-semialdehyde. L-Homoserine + NADP+ <=> L-Aspartate 4-semialdehyde + NADPH + H+ (R01775, EC 1.1.1.3). Catalysed by homoserine dehydrogenase: Ndas_0318.
  Pectin <=> Pectate. Pectin + n H2O <=> n Methanol + Pectate (R02362, EC 3.1.1.11). Catalysed by pectinesterase: Ndas_1391.
  Pectate <=> 4-(4-Deoxy-alpha-D-gluc-4-enuronosyl)-D-galacturonate. Pectate <=> 4-(4-Deoxy-alpha-D-gluc-4-enuronosyl)-D-galacturonate + Pectate (R02361, EC 4.2.2.2). Catalysed by pectate lyase: Ndas_0537, Ndas_2941, Ndas_5013.
  L-Rhamnose <=> L-Rhamnulose (R02437, EC 5.3.1.14). Catalysed by L-rhamnose isomerase / sugar isomerase: Ndas_2382.
  L-Rhamnulose <=> L-Rhamnulose 1-phosphate. ATP + L-Rhamnulose <=> ADP + L-Rhamnulose 1-phosphate (R03014, EC 2.7.1.5). Catalysed by rhamnulokinase: Ndas_2380.
  D-Mannonate <=> D-Fructuronate. D-Mannonate + NAD+ <=> D-Fructuronate + NADH + H+ (R02454, EC 1.1.1.57). Catalysed by fructuronate reductase: Ndas_3280.
  Cyclohexanone <=> epsilon-Caprolactone. Cyclohexanone + Oxygen + NADPH + H+ <=> epsilon-Caprolactone + NADP+ + H2O (R02231, EC 1.14.13.22). Catalysed by cyclohexanone monooxygenase: Ndas_5034.
  N-Succinyl-LL-2,6-diaminoheptanedioate <=> LL-2,6-Diaminoheptanedioate. N-Succinyl-LL-2,6-diaminoheptanedioate + H2O <=> Succinate + LL-2,6-Diaminoheptanedioate (R02734, EC 3.5.1.18). Catalysed by succinyl-diaminopimelate desuccinylase: Ndas_3899.
  LL-2,6-Diaminoheptanedioate <=> meso-2,6-Diaminoheptanedioate (R02735, EC 5.1.1.7). Catalysed by diaminopimelate epimerase: Ndas_0677.
  meso-2,6-Diaminoheptanedioate <=> L-Lysine. meso-2,6-Diaminoheptanedioate <=> L-Lysine + CO2 (R00451, EC 4.1.1.20). Catalysed by diaminopimelate decarboxylase: Ndas_0317.
  L-Fuculose 1-phosphate <=> (S)-Lactaldehyde + Glycerone phosphate. L-Fuculose 1-phosphate <=> Glycerone phosphate + (S)-Lactaldehyde (R02262, EC 4.1.2.17). Catalysed by L-fuculose-phosphate aldolase: Ndas_5404.
  2-Hydroxycyclohexan-1-one <=> 1-Oxa-2-oxo-3-hydroxycycloheptane. NADPH + 2-Hydroxycyclohexan-1-one + H+ + Oxygen <=> NADP+ + 1-Oxa-2-oxo-3-hydroxycycloheptane + H2O (R06622, EC 1.14.13.22). Catalysed by cyclohexanone monooxygenase: Ndas_5034.
  2-Carboxy-2,5-dihydro-5-oxofuran-2-acetate <=> 2-Oxo-2,3-dihydrofuran-5-acetate. 2-Carboxy-2,5-dihydro-5-oxofuran-2-acetate <=> 2-Oxo-2,3-dihydrofuran-5-acetate + CO2 (R03470, EC 4.1.1.44). Catalysed by 4-carboxymuconolactone decarboxylase: Ndas_2282.
  D-Allose 6-phosphate <=> D-Allulose 6-phosphate (R09030, EC 5.3.1.6). Catalysed by ribose 5-phosphate isomerase B: Ndas_3408.
  3-Hydroxy-3-(4-methylpent-3-en-1-yl)glutaryl-CoA <=> 7-Methyl-3-oxo-6-octenoyl-CoA. 3-Hydroxy-3-(4-methylpent-3-en-1-yl)glutaryl-CoA <=> 7-Methyl-3-oxo-6-octenoyl-CoA + Acetate (R08090, EC 4.1.3.4). Catalysed by hydroxymethylglutaryl-CoA lyase: Ndas_0968.
  7-Methyl-3-oxo-6-octenoyl-CoA <=> 5-Methylhex-4-enoyl-CoA + Acetyl-CoA. 7-Methyl-3-oxo-6-octenoyl-CoA + CoA <=> 5-Methylhex-4-enoyl-CoA + Acetyl-CoA (R08091, EC 2.3.1.16). Catalysed by acetyl-CoA acyltransferase: Ndas_4162, Ndas_2836.
  (2E)-5-Methylhexa-2,4-dienoyl-CoA <=> 3-Hydroxy-5-methylhex-4-enoyl-CoA. (2E)-5-Methylhexa-2,4-dienoyl-CoA + H2O <=> 3-Hydroxy-5-methylhex-4-enoyl-CoA (R08093, EC 4.2.1.17). Catalysed by enoyl-CoA hydratase: Ndas_0254.
  5-Methyl-3-oxo-4-hexenoyl-CoA <=> 3-Methylcrotonyl-CoA. 5-Methyl-3-oxo-4-hexenoyl-CoA + CoA <=> 3-Methylcrotonyl-CoA + Acetyl-CoA (R08095, EC 2.3.1.16). Catalysed by acetyl-CoA acyltransferase: Ndas_4162, Ndas_2836.
  O-Phospho-L-serine <=> 3-Phosphonooxypyruvate. O-Phospho-L-serine + 2-Oxoglutarate <=> 3-Phosphonooxypyruvate + L-Glutamate (R04173, EC 2.6.1.52). Catalysed by phosphoserine aminotransferase: Ndas_4171.
  2,3,4,5-Tetrahydrodipicolinate <=> (2S,4S)-4-Hydroxy-2,3,4,5-tetrahydrodipicolinate. 2,3,4,5-Tetrahydrodipicolinate + NAD+ + H2O <=> (2S,4S)-4-Hydroxy-2,3,4,5-tetrahydrodipicolinate + NADH + H+ (R04198, EC 1.17.1.8). Catalysed by 4-hydroxy-tetrahydrodipicolinate reductase: Ndas_0641.
  2,3,4,5-Tetrahydrodipicolinate <=> (2S,4S)-4-Hydroxy-2,3,4,5-tetrahydrodipicolinate. 2,3,4,5-Tetrahydrodipicolinate + NADP+ + H2O <=> (2S,4S)-4-Hydroxy-2,3,4,5-tetrahydrodipicolinate + NADPH + H+ (R04199, EC 1.17.1.8). Catalysed by 4-hydroxy-tetrahydrodipicolinate reductase: Ndas_0641.
  2,3,4,5-Tetrahydrodipicolinate <=> N-Succinyl-2-L-amino-6-oxoheptanedioate. Succinyl-CoA + 2,3,4,5-Tetrahydrodipicolinate + H2O <=> CoA + N-Succinyl-2-L-amino-6-oxoheptanedioate (R04365, EC 2.3.1.117). Catalysed by 2,3,4,5-tetrahydropyridine-2,6-dicarboxylate N-succinyltransferase: Ndas_3900.
  N-Succinyl-LL-2,6-diaminoheptanedioate <=> N-Succinyl-2-L-amino-6-oxoheptanedioate. N-Succinyl-LL-2,6-diaminoheptanedioate + 2-Oxoglutarate <=> N-Succinyl-2-L-amino-6-oxoheptanedioate + L-Glutamate (R04475, EC 2.6.1.17). Catalysed by acetylornithine/N-succinyldiaminopimelate aminotransferase: Ndas_3058; N-succinyldiaminopimelate aminotransferase: Ndas_0243.
  3-Sulfocatechol <=> 2-Hydroxymuconate. 3-Sulfocatechol + Oxygen + H2O <=> 2-Hydroxymuconate + Sulfite (R07795, EC 1.13.11.2). Catalysed by catechol 2,3-dioxygenase: Ndas_2714.
  Chloroacetaldehyde <=> Chloroacetic acid. Chloroacetaldehyde + NAD+ + H2O <=> Chloroacetic acid + NADH + H+ (R05286, EC 1.2.1.3). Catalysed by aldehyde dehydrogenase (NAD+): Ndas_0263, Ndas_1337, Ndas_1930, Ndas_3248, Ndas_3410.
  Chloroacetic acid <=> Glycolate. Chloroacetic acid + H2O <=> Glycolate + Hydrochloric acid (R05287, EC 3.8.1.2, 3.8.1.3). Catalysed by 2-haloacid dehalogenase: Ndas_0447, Ndas_4869; haloacetate dehalogenase: Ndas_0829, Ndas_1021, Ndas_2139.
  trans-3-Chloro-2-propene-1-ol <=> trans-3-Chloroallyl aldehyde. trans-3-Chloro-2-propene-1-ol + NAD+ <=> trans-3-Chloroallyl aldehyde + NADH + H+ (R05233, EC 1.1.1.1). Catalysed by S-(hydroxymethyl)glutathione dehydrogenase / alcohol dehydrogenase: Ndas_2247; alcohol dehydrogenase, propanol-preferring: Ndas_1255.
  trans-3-Chloroallyl aldehyde <=> trans-3-Chloroacrylic acid. trans-3-Chloroallyl aldehyde + H2O <=> trans-3-Chloroacrylic acid + 2 H+ (R05237, EC 1.2.1.3). Catalysed by aldehyde dehydrogenase (NAD+): Ndas_0263, Ndas_1337, Ndas_1930, Ndas_3248, Ndas_3410.
  cis-3-Chloro-2-propene-1-ol <=> cis-3-Chloroallyl aldehyde. cis-3-Chloro-2-propene-1-ol + NAD+ <=> cis-3-Chloroallyl aldehyde + NADH + H+ (R05234, EC 1.1.1.1). Catalysed by S-(hydroxymethyl)glutathione dehydrogenase / alcohol dehydrogenase: Ndas_2247; alcohol dehydrogenase, propanol-preferring: Ndas_1255.
  cis-3-Chloroallyl aldehyde <=> cis-3-Chloroacrylic acid. cis-3-Chloroallyl aldehyde + H2O <=> cis-3-Chloroacrylic acid + 2 H+ (R05238, EC 1.2.1.3). Catalysed by aldehyde dehydrogenase (NAD+): Ndas_0263, Ndas_1337, Ndas_1930, Ndas_3248, Ndas_3410.
  3-Vinylcatechol <=> 2-Hydroxy-6-oxoocta-2,4,7-trienoate. 3-Vinylcatechol + Oxygen <=> 2-Hydroxy-6-oxoocta-2,4,7-trienoate (R05404, EC 1.13.11.2). Catalysed by catechol 2,3-dioxygenase: Ndas_2714.
  Benzoylacetyl-CoA <=> Benzoyl-CoA. Benzoylacetyl-CoA + CoA <=> Benzoyl-CoA + Acetyl-CoA (R05506, EC 2.3.1.16). Catalysed by acetyl-CoA acyltransferase: Ndas_4162, Ndas_2836.
  3-(3-Hydroxyphenyl)propanoic acid <=> 3-(2,3-Dihydroxyphenyl)propanoate. 3-(3-Hydroxyphenyl)propanoic acid + Oxygen + NADH + H+ <=> 3-(2,3-Dihydroxyphenyl)propanoate + H2O + NAD+ (R06786, EC 1.14.13.127). Catalysed by 3-(3-hydroxy-phenyl)propionate hydroxylase: Ndas_1867.
  Phenylpropanoate <=> cis-3-(Carboxy-ethyl)-3,5-cyclo-hexadiene-1,2-diol. Phenylpropanoate + Oxygen + NADH + H+ <=> cis-3-(Carboxy-ethyl)-3,5-cyclo-hexadiene-1,2-diol + NAD+ (R06782, EC 1.14.12.19). Catalysed by 3-phenylpropionate/trans-cinnamate dioxygenase ferredoxin component: Ndas_2961.
  4-Chlorocatechol <=> 5-Chloro-2-hydroxymuconic semialdehyde. 4-Chlorocatechol + Oxygen <=> 5-Chloro-2-hydroxymuconic semialdehyde (R05406, EC 1.13.11.2). Catalysed by catechol 2,3-dioxygenase: Ndas_2714.
  D-Mannonate <=> 2-Dehydro-3-deoxy-D-gluconate. D-Mannonate <=> 2-Dehydro-3-deoxy-D-gluconate + H2O (R05606, EC 4.2.1.8). Catalysed by mannonate dehydratase: Ndas_1162, Ndas_3278.
  1-Hydroxymethylnaphthalene <=> 1-Naphthaldehyde. 1-Hydroxymethylnaphthalene + NAD+ <=> 1-Naphthaldehyde + NADH + H+ (R06917, EC 1.1.1.1). Catalysed by S-(hydroxymethyl)glutathione dehydrogenase / alcohol dehydrogenase: Ndas_2247; alcohol dehydrogenase, propanol-preferring: Ndas_1255.
  (2-Naphthyl)methanol <=> 2-Naphthaldehyde. (2-Naphthyl)methanol + NAD+ <=> 2-Naphthaldehyde + NADH + H+ (R06927, EC 1.1.1.1). Catalysed by S-(hydroxymethyl)glutathione dehydrogenase / alcohol dehydrogenase: Ndas_2247; alcohol dehydrogenase, propanol-preferring: Ndas_1255.
  2-Phenylacetamide <=> Phenylacetic acid. 2-Phenylacetamide + H2O <=> Phenylacetic acid + Ammonia (R02540, EC 3.5.1.4). Catalysed by amidase: Ndas_3416.
  Benzamide <=> Benzoate. Benzamide + H2O <=> Benzoate + Ammonia (R05590, EC 3.5.1.4). Catalysed by amidase: Ndas_3416.
  Trinitrotoluene <=> 4-Hydroxylamino-2,6-dinitrotoluene. Trinitrotoluene + 2 NADPH + 2 H+ <=> 4-Hydroxylamino-2,6-dinitrotoluene + 2 NADP+ + H2O (R08014, EC 1.-.-.-). Catalysed by N-ethylmaleimide reductase: Ndas_0725, Ndas_1002, Ndas_4289.
  Trinitrotoluene <=> 4-Hydroxylamino-2,6-dinitrotoluene. Trinitrotoluene + 2 NADH + 2 H+ <=> 4-Hydroxylamino-2,6-dinitrotoluene + 2 NAD+ + H2O (R08017, EC 1.-.-.-). Catalysed by N-ethylmaleimide reductase: Ndas_0725, Ndas_1002, Ndas_4289.
  Trinitrotoluene <=> 2-Hydroxylamino-4,6-dinitrotoluene. Trinitrotoluene + 2 NADH + 2 H+ <=> 2-Hydroxylamino-4,6-dinitrotoluene + 2 NAD+ + H2O (R08042, EC 1.-.-.-). Catalysed by N-ethylmaleimide reductase: Ndas_0725, Ndas_1002, Ndas_4289.
  L-Fucose <=> L-Fucono-1,5-lactone. L-Fucose + NAD+ <=> L-Fucono-1,5-lactone + NADH + H+ (R08926, EC 1.1.1.122). Catalysed by D-threo-aldose 1-dehydrogenase: Ndas_1187.
  Methanesulfonic acid <=> Sulfite. Methanesulfonic acid + Reduced FMN + Oxygen <=> FMN + Sulfite + H2O + Formaldehyde (R10206, EC 1.14.14.34, 1.14.14.5). Catalysed by FMN reductase: Ndas_2450, Ndas_3713.
  2,4-Dimethylphenol <=> 4-Hydroxy-3-methylbenzaldehyde. 2,4-Dimethylphenol + 4 Oxidized azurin + H2O <=> 4-Hydroxy-3-methylbenzaldehyde + 4 Reduced azurin + 4 H+ (R11194, EC 1.17.9.1). Catalysed by 4-cresol dehydrogenase (hydroxylating) flavoprotein subunit: Ndas_1184.
  2-Aminoethylphosphonate <=> Phosphonoacetaldehyde. 2-Aminoethylphosphonate + Oxygen + H2O <=> Phosphonoacetaldehyde + Ammonia + Hydrogen peroxide (R13389, EC 1.5.3.27). Catalysed by 2-(methylaminoethyl)phosphonate oxidase: Ndas_3818.
  3,24-Dioxocholest-4-en-26-oyl-CoA <=> 3-Oxochol-4-en-24-oyl-CoA. 3,24-Dioxocholest-4-en-26-oyl-CoA + CoA <=> 3-Oxochol-4-en-24-oyl-CoA + Propanoyl-CoA (R13467, EC 2.3.1.16). Catalysed by acetyl-CoA acyltransferase: Ndas_4162, Ndas_2836.
  3,22-Dioxochol-4-en-24-oyl-CoA <=> 3-Oxopregnene-20-carboxyl-CoA. 3,22-Dioxochol-4-en-24-oyl-CoA + CoA <=> 3-Oxopregnene-20-carboxyl-CoA + Acetyl-CoA (R13471, EC 2.3.1.16). Catalysed by acetyl-CoA acyltransferase: Ndas_4162, Ndas_2836.
  (2E)-3-[(3aS,4S,5R,7aS)-5-Hydroxy-7a-methyl-1-oxooctahydro-1H-inden-4-yl]prop-2-enoyl-CoA <=> 3-[(3aS,4S,5R,7aS)-5-Hydroxy-7a-methyl-1-oxooctahydro-1H-inden-4-yl]-3-hydroxypropanoyl-CoA. (2E)-3-[(3aS,4S,5R,7aS)-5-Hydroxy-7a-methyl-1-oxooctahydro-1H-inden-4-yl]prop-2-enoyl-CoA + H2O <=> 3-[(3aS,4S,5R,7aS)-5-Hydroxy-7a-methyl-1-oxooctahydro-1H-inden-4-yl]-3-hydroxypropanoyl-CoA (R13477, EC 4.2.1.-). Catalysed by enoyl-CoA hydratase: Ndas_0620.
  3-[(3aS,4S,5R,7aS)-5-Hydroxy-7a-methyl-1-oxooctahydro-1H-inden-4-yl]-3-oxopropanoyl-CoA <=> (3aS,4S,5R,7aS)-5-Hydroxy-7a-methyl-1-oxooctahydro-1H-indene-4-carboxyl-CoA + Acetyl-CoA. 3-[(3aS,4S,5R,7aS)-5-Hydroxy-7a-methyl-1-oxooctahydro-1H-inden-4-yl]-3-oxopropanoyl-CoA + CoA <=> (3aS,4S,5R,7aS)-5-Hydroxy-7a-methyl-1-oxooctahydro-1H-indene-4-carboxyl-CoA + Acetyl-CoA (R13479, EC 2.3.1.16). Catalysed by acetyl-CoA acyltransferase: Ndas_4162, Ndas_2836.
  9-Carboxy-6-methyl-3,7-dioxononanoyl-CoA <=> 7-Carboxy-4-methyl-5-oxoheptanoyl-CoA. 9-Carboxy-6-methyl-3,7-dioxononanoyl-CoA + CoA <=> 7-Carboxy-4-methyl-5-oxoheptanoyl-CoA + Acetyl-CoA (R13483, EC 2.3.1.16). Catalysed by acetyl-CoA acyltransferase: Ndas_4162, Ndas_2836.

[Other genes on the map]
  Ndas_5227: L-carnitine dehydratase/bile acid-inducible protein F [K01796; EC 5.1.99.4]
  Ndas_2703: Alcohol dehydrogenase GroES domain protein [K22969; EC 1.1.1.47]

[Modules complete in this genome]
  Ectoine biosynthesis, aspartate => ectoine (M00033)
  Pentose phosphate pathway (Pentose phosphate cycle) (M00004)
  Pentose phosphate pathway, oxidative phase, glucose-6P => ribulose-5P (M00006)
  Pentose phosphate pathway, non-oxidative phase, fructose-6P => ribose-5P (M00007)
  Entner-Doudoroff pathway, glucose-6P => glyceraldehyde-3P + pyruvate (M00008)
  Dissimilatory nitrate reduction, nitrate => ammonia (M00530)
  CAM (Crassulacean acid metabolism), dark (M00168)

[Related pathways]
  Glycolysis / Gluconeogenesis; Citrate cycle (TCA cycle); Pentose phosphate pathway; Fructose and mannose metabolism; Ascorbate and aldarate metabolism; Purine metabolism; Glycine, serine and threonine metabolism; Lysine biosynthesis; Lysine degradation; Tyrosine metabolism; Phenylalanine metabolism; Chlorocyclohexane and chlorobenzene degradation; Benzoate degradation; Inositol phosphate metabolism; Pyruvate metabolism; Dioxin degradation; Xylene degradation; Toluene degradation; Chloroalkane and chloroalkene degradation; Naphthalene degradation; Aminobenzoate degradation; Glyoxylate and dicarboxylate metabolism; Nitrotoluene degradation; Styrene degradation; Methane metabolism; Carbon fixation by Calvin cycle; Other carbon fixation pathways; Vitamin B6 metabolism; Nicotinate and nicotinamide metabolism; Pinene, camphor and geraniol degradation; Nitrogen metabolism; Sulfur metabolism; Caprolactam degradation
